AGORA2 Escherichia coli O111 H8 str CFSAN001632: Vitamin B12 metabolism
Organism: Escherichia coli O111 H8 str CFSAN001632
20 reactions and 11 genes.

1. adenosylcobinamide-phosphate synthase (ADCPS1), EC 6.3.1.10
   adenosyl-cobyric acid + 1-Aminopropan-2-ol + ATP => Adenosyl cobinamide + ADP + H+ + phosphate  (cytosol)
   Genes: 1232154.3.137.peg

2. Adenosyl cobinamide kinase (ADOCBIK), EC 2.7.1.156
   Adenosyl cobinamide + ATP => Adenosyl cobinamide phosphate + ADP + H+  (cytosol)
   Genes: CFSAN001632_RS10520

3. Adenosyl cobinamide phosphate guanyltransferase (ACBIPGT), EC 2.7.1.156
   Adenosyl cobinamide phosphate + GTP + H+ => Adenosine-GDP-cobinamide + Diphosphate  (cytosol)
   Genes: 1232154.3.3203_35.peg

4. Adenosylcobalamin 5-phosphate synthase (ADOCBLS), EC 3.1.3.73
   Adenosine-GDP-cobinamide + N1-(alpha-D-ribosyl)-5,6-dimethylbenzimidazole => Adenosylcobalamin + GMP + H+  (cytosol)
   Genes: 1232154.3.3202_37.peg

5. cob(I)alamin adenosyltransferase (CBLAT), EC 2.5.1.17
   ATP + Cob(I)alamin + H+ <=> Adenosylcobalamin + triphosphate(5-)  (cytosol)

6. Cobinamide adenyltransferase (CBIAT), EC 2.5.1.17
   ATP + Cobinamide + H+ <=> Adenosyl cobinamide + triphosphate(5-)  (cytosol)
   Genes: CFSAN001632_RS15095

7. Adenosyl cobinamide kinase (GTP) (ADOCBIK2), EC 2.7.1.156
   Adenosyl cobinamide + GTP => Adenosyl cobinamide phosphate + GDP + H+  (cytosol)
   Genes: CFSAN001632_RS10520

8. adenosylcobinamide-phosphate synthase (ADCPS2), EC 6.3.1.10
   adenosyl-cobyric acid + D-1-Aminopropan-2-ol O-phosphate + ATP => Adenosyl cobinamide phosphate + ADP + H+ + phosphate  (cytosol)
   Genes: 1232154.3.137.peg

9. precorrin-4 C11-methyltransferase (CPC4MT), EC 2.1.1.133
   S-Adenosyl-L-methionine + cobalt-precorrin 4 => S-Adenosyl-L-homocysteine + cobalt-precorrin 5 + H+  (cytosol)

10. S adenosyl L methionine precorrin 1 C methyltransferase (P1CM)
   S-Adenosyl-L-methionine + Precorrin 1 <=> S-Adenosyl-L-homocysteine + dihydrosirohydrochlorin  (cytosol)
   Genes: CFSAN001632_RS17895

11. S adenosyl L methionine uroporphyrinogen III C methyltransferase (UPP3MT3)
   S-Adenosyl-L-methionine + Uroporphyrinogen III <=> S-Adenosyl-L-homocysteine + H+ + Precorrin 1  (cytosol)
   Genes: CFSAN001632_RS17895

12. sirohydrochlorin dehydrogenase (NAD) (SHCHD2), EC 1.3.1.76, 2.1.1.107
   dihydrosirohydrochlorin + NAD+ => H+ + NADH + sirohydrochlorin  (cytosol)
   Genes: 1232154.3.1678_1_2.peg or 1232154.3.1678_1_2.peg

13. sirohydrochlorin ferrochelatase (SHCHF), EC 2.1.1.107, 1.3.1.76, 4.99.1.4
   Fe2+ + sirohydrochlorin => 3 H+ + Siroheme  (cytosol)
   Genes: CFSAN001632_RS17895

14. precorrin-5 C1-methyltransferase (CPC5MT), EC 2.1.1.-
   S-Adenosyl-L-methionine + cobalt-precorrin 5 + H2O => Acetaldehyde + S-Adenosyl-L-homocysteine + cobalt-precorrin 6 + H+  (cytosol)

15. Oxygen Independent coproporphyrinogen-III oxidase (CPPPGO2), EC 1.3.99.22
   2 S-Adenosyl-L-methionine + Coproporphyrinogen III => 2 CO2 + 2 5-Deoxyadenosine + 2 L-methionine + Protoporphyrinogen IX  (cytosol)
   Genes: CFSAN001632_RS21240

16. protoporphyrinogen oxidase (anaerobic) (PPPGO3), EC 1.3.3.4
   3 Fumarate + Protoporphyrinogen IX => Protoporphyrin + 3 Succinate  (cytosol)
   Genes: CFSAN001632_RS24295

17. cob(II)yrinic acid a,c-diamide reductase (CYRDAR), EC 1.16.8.1
   2 Cob(II)yrinate a,c diamide + NADH => 2 Cob(I)yrinate a,c diamide + H+ + NAD+  (cytosol)

18. cob(I)yrinic acid a,c-diamide adenosyltransferase (CYRDAAT), EC 2.5.1.17
   ATP + Cob(I)yrinate a,c diamide + H+ => Adenosyl cobyrinate diamide + triphosphate(5-)  (cytosol)
   Genes: 1232154.3.2268_31.peg

19. L threonine kinase (LTHRK), EC 2.7.1.177
   ATP + L-threonine => ADP + H+ + L-Threonine O-3-phosphate  (cytosol)

20. alpha-ribazole 5-phosphate phosphatase (RZ5PP), EC 3.1.3.-
   N1-(5-Phospho-alpha-D-ribosyl)-5,6-dimethylbenzimidazole + H2O => phosphate + N1-(alpha-D-ribosyl)-5,6-dimethylbenzimidazole  (cytosol)
   Genes: CFSAN001632_RS23365